Peptide metabolism in Streptococcus pyogenes MGAS10394
Subsystem of AGORA2 Streptococcus pyogenes MGAS10394, a genome-scale metabolic model of Streptococcus pyogenes MGAS10394, version 2.01. It holds 18 reactions and 2 genes.

1. Hydrolysis of L-alanyl-L-aspartate, EC 3.4.11.23
   L-alanyl-L-aspartate + H2O ⇌ L-alanine + L-aspartate  (cytosol)
   Genes: M6_RS05385 or M6_RS07725

2. Hydrolysis of L-alanyl-L-glutamine, EC 3.4.11.23
   L-alanyl-L-glutamine + H2O ⇌ L-alanine + L-glutamine  (cytosol)
   Genes: M6_RS05385 or M6_RS07725

3. Hydrolysis of L-alanyl-L-glutamate, EC 3.4.11.23
   L-alanyl-L-glutamate + H2O ⇌ L-alanine + L-glutamate  (cytosol)
   Genes: M6_RS05385 or M6_RS07725

4. Hydrolysis of L-alanylglycine, EC 3.4.11.23
   L-alanylglycine + H2O ⇌ L-alanine + Glycine  (cytosol)
   Genes: M6_RS05385 or M6_RS07725

5. Hydrolysis of L-alanyl-L-histidine, EC 3.4.11.23
   L-alanyl-L-histidine + H2O ⇌ L-alanine + L-histidine  (cytosol)
   Genes: M6_RS05385 or M6_RS07725

6. Hydrolysis of L-alanyl-L-leucine, EC 3.4.11.23
   L-alanyl-L-leucine + H2O ⇌ L-alanine + L-leucine  (cytosol)
   Genes: M6_RS05385 or M6_RS07725

7. Hydrolysis of L-alanyl-L-threonine, EC 3.4.11.23
   L-alanyl-L-threonine + H2O ⇌ L-alanine + L-threonine  (cytosol)
   Genes: M6_RS05385 or M6_RS07725

8. Hydrolysis of L-methionyl-L-alanine, EC 3.4.11.23
   H2O + L-methionyl-L-alanine ⇌ L-alanine + L-methionine  (cytosol)
   Genes: M6_RS05385 or M6_RS07725

9. Hydrolysis of Glycyl-L-methionine, EC 3.4.11.23
   Glycyl-L-methionine + H2O ⇌ Glycine + L-methionine  (cytosol)
   Genes: M6_RS05385 or M6_RS07725

10. Hydrolysis of Glycyl-L-asparagine, EC 3.4.11.23
   Glycyl-L-asparagine + H2O ⇌ L-asparagine + Glycine  (cytosol)
   Genes: M6_RS05385 or M6_RS07725

11. Hydrolysis of Glycyl-L-aspartate, EC 3.4.11.23
   Glycyl-L-aspartate + H2O ⇌ L-aspartate + Glycine  (cytosol)
   Genes: M6_RS05385 or M6_RS07725

12. Hydrolysis of Glycyl-L-glutamine, EC 3.4.11.23
   Glycyl-L-glutamine + H2O ⇌ L-glutamine + Glycine  (cytosol)
   Genes: M6_RS05385 or M6_RS07725

13. Hydrolysis of Glycyl-L-glutamate, EC 3.4.11.23
   Glycyl-L-glutamate + H2O ⇌ L-glutamate + Glycine  (cytosol)
   Genes: M6_RS05385 or M6_RS07725

14. Hydrolysis of Glycylleucine, EC 3.4.11.2
   Glycylleucine + H2O ⇌ Glycine + L-leucine  (cytosol)
   Genes: M6_RS05385 or M6_RS07725

15. Hydrolysis of Glycylphenylalanine, EC 3.4.11.2
   Glycylphenylalanine + H2O ⇌ Glycine + L-phenylalanine  (cytosol)
   Genes: M6_RS05385 or M6_RS07725

16. Hydrolysis of Prolylglycine, EC 3.4.13.18
   Glycylproline + H2O ⇌ Glycine + L-proline  (cytosol)
   Genes: M6_RS05385 or M6_RS07725

17. Hydrolysis of Glycyl-L-tyrosine, EC 3.4.11.23
   Glycyl-L-tyrosine + H2O ⇌ Glycine + L-tyrosine  (cytosol)
   Genes: M6_RS05385 or M6_RS07725

18. Gly-Cys aminopeptidase
   Gly-Cys + H2O → L-cysteine + Glycine  (cytosol)
   Genes: M6_RS05385 or M6_RS07725